One subsystem of Path2Models BMID000000142319, a genome-scale metabolic model of alpha proteobacterium HIMB59: 2 reactions and 3 genes.
The model assigns no subsystems; reactions are grouped by the KEGG pathway of their KEGG reaction, so a group may be only a fragment of its pathway. Arrows are two-way because the pipeline did not curate directions.

- 2-oxoglutarate + L-tyrosine zwitterion <=> 3-(4-hydroxyphenyl)pyruvate + L-glutamate in the intracellular. L-tyrosine:2-oxoglutarate aminotransferase (EC 2.6.1.1, 2.6.1.5, 2.6.1.57, 2.6.1.9), encoded by HIMB59_00008190 or HIMB59_00011250 or HIMB59_00007160.
- H(+) + H2O + dioxygen + L-tyrosine zwitterion <=> H(+) + NH4(+) + 3-(4-hydroxyphenyl)pyruvate + hydrogen peroxide in the intracellular. L-Tyrosine:oxygen oxidoreductase (deaminating) (EC 1.4.3.2), encoded by HIMB59_00007160 or HIMB59_00008190 or HIMB59_00011250.

Genes: HIMB59_00008190, HIMB59_00011250, HIMB59_00007160

Subsystem: Isoquinoline alkaloid biosynthesis